# Cardiolipin Biosynthesis CL(15:0/18:0/i-19:0/21:0) (SMP0221867)

Organism: Homo sapiens
Category: Metabolite Pathway / Metabolic

## Summary
Cardiolipin (CL) is an important component of the inner mitochondrial membrane where it constitutes about 20% of the total lipid composition. It is essential for the optimal function of numerous enzymes that are involved in mitochondrial energy metabolism (Wikipedia). Cardiolipin biosynthesis occurs mainly in the mitochondria, but there also exists an alternative synthesis route for CDP-diacylglycerol that takes place in the endoplasmic reticulum. This second route may supplement this pathway. All membrane-localized enzymes are coloured dark green in the image. First, dihydroxyacetone phosphate (or glycerone phosphate) from glycolysis is used by the cytosolic enzyme glycerol-3-phosphate dehydrogenase [NAD(+)] to synthesize sn-glycerol 3-phosphate. Second, the mitochondrial outer membrane enzyme glycerol-3-phosphate acyltransferase esterifies an acyl-group to the sn-1 position of sn-glycerol 3-phosphate to form 1-acyl-sn-glycerol 3-phosphate (lysophosphatidic acid or LPA). Third, the enzyme 1-acyl-sn-glycerol-3-phosphate acyltransferase converts LPA into phosphatidic acid (PA or 1,2-diacyl-sn-glycerol 3-phosphate) by esterifying an acyl-group to the sn-2 position of the glycerol backbone. PA is then transferred to the inner mitochondrial membrane to continue cardiolipin synthesis. Fourth, magnesium-dependent phosphatidate cytidylyltransferase catalyzes the conversion of PA into CDP-diacylglycerol. Fifth, CDP-diacylglycerol--glycerol-3-phosphate 3-phosphatidyltransferase synthesizes phosphatidylglycerophosphate (PGP). Sixth, phosphatidylglycerophosphatase and protein-tyrosine phosphatase dephosphorylates PGP to form phosphatidylglycerol (PG). Last, cardiolipin synthase catalyzes the synthesis of cardiolipin by transferring a phosphatidyl group from a second CDP-diacylglycerol to PG. It requires a divalent metal cation cofactor.

## Reactions among these elements
1. Dihydroxyacetone phosphate + NADH => Glycerol 3-phosphate + NAD; catalysed by Glycerol-3-phosphate dehydrogenase [NAD(+)], cytoplasmic (GPD1)
2. CDP-DG(15:0/15:0) + Glycerol 3-phosphate => PGP(15:0/15:0) + Cytidine monophosphate; catalysed by CDP-diacylglycerol--glycerol-3-phosphate 3-phosphatidyltransferase, mitochondrial

## Proteins
Glycerol-3-phosphate dehydrogenase [NAD(+)], cytoplasmic (GPD1, P21695); 1-Acyl-sn-glycerol-3-phosphate acyltransferase epsilon (AGPAT5, Q9NUQ2); Phosphatidate cytidylyltransferase 2 (CDS2, O95674); CDP-diacylglycerol--glycerol-3-phosphate 3-phosphatidyltransferase, mitochondrial (PGS1, Q32NB8); Phosphatidylglycerophosphatase and protein-tyrosine phosphatase 1 (PTPMT1, Q8WUK0); Cardiolipin synthase (CRLS1, Q9UJA2); Glycerol-3-phosphate acyltransferase

## Genes in the diagram
GPAM

## Metabolites
CDP-DG(15:0/15:0); Coenzyme A; Cytidine monophosphate; Cytidine triphosphate; Dihydroxyacetone phosphate; Glycerol 3-phosphate; Hydrogen Ion; LysoPA(15:0/0:0); NAD; NADH; Oleoyl-CoA; PA(15:0/15:0); PG(16:0/16:0); PGP(15:0/15:0); Phosphate; Pyrophosphate; Tetradecanoyl-CoA ; Water

## References
PMID 16678169, PMID 21173190, PMID 22409430, PMID 18238778, PMID 24549054, PMID 7772607, PMID 14702039, PMID 17974005